Alanine, aspartate and glutamate metabolism in Gardnerella greenwoodii 101
Subsystem of 904144.3 (emmamglass/bacterialvaginosis_interactions), a genome-scale metabolic model of Gardnerella greenwoodii 101. It holds 12 reactions and 17 genes.
The model file names no subsystems; reactions are grouped by the subsystem or pathway that their identifiers have in BiGG, VMH, KEGG or MetaCyc, so a group may be only a fragment of its pathway.
Gene identifiers with a prefix, such as gva:HMPREF0424_1065, appear to be sequence matches in KEGG and can belong to other species.

1. Glucosamine--Fructose-6-Phosphate Aminotransferase (Isomerizing), EC 2.6.1.16
   L-Glutamine + D-fructose-6-phosphate ⇌ L-Glutamate + D-Glucosamine phosphate  (cytosol)
   Genes: gva:HMPREF0424_1065

2. ALT, EC 2.6.1.2
   2-Oxoglutarate + L-Alanine ⇌ Pyruvate + L-Glutamate  (cytosol)
   Genes: gva:HMPREF0424_0819 or gva:HMPREF0424_1311

3. 2-oxoglutarate-glutamate aminotransferase, EC 2.6.1.1
   2-Oxoglutarate + L-Aspartate ⇌ Oxaloacetate + L-Glutamate  (cytosol)
   Genes: gva:HMPREF0424_1220

4. GOGAT, EC 1.4.1.13
   NADP + 2 L-Glutamate ⇌ NADPH + 2-Oxoglutarate + L-Glutamine + H+  (cytosol)
   Genes: evi:Echvi_1243 or abat:CFX1CAM_1628

5. Glutamate Dehydrogenase 2, EC 1.4.1.3, 1.4.1.4
   H2O + NADP + L-Glutamate ⇌ NADPH + NH3 + 2-Oxoglutarate + H+  (cytosol)
   Genes: evi:Echvi_1243 or abat:CFX1CAM_1628

6. GLUN, EC 3.5.1.2, 3.5.1.38, 6.3.5.4
   H2O + L-Glutamine → NH3 + L-Glutamate  (cytosol)
   Genes: gva:HMPREF0424_0918 or gva:HMPREF0424_0917 or haxi:HAALTHF_04080n

7. Glutamate-Ammonia Ligase, EC 6.3.1.2
   ATP + NH3 + L-Glutamate → ADP + Phosphate + L-Glutamine + H+  (cytosol)
   Genes: gva:HMPREF0424_1140 or gva:HMPREF0424_1112

8. AS, EC 6.3.5.4
   H2O + ATP + L-Aspartate + L-Glutamine → PPi + AMP + L-Glutamate + 2 H+ + L-Asparagine  (cytosol)
   Genes: gva:HMPREF0424_0474

9. ASNN, EC 3.5.1.1, 3.5.1.38
   L-Asparagine + H2O → L-Aspartate + NH3  (cytosol)
   Genes: frc:KX01_641

10. Aspartate Racemase, EC 5.1.1.13
   L-Aspartate ⇌ D-Aspartate  (cytosol)
   Genes: gva:HMPREF0424_0465

11. ARGSS, EC 6.3.4.5
   Citrulline + ATP + L-Aspartate → PPi + AMP + 2 H+ + L-Argininosuccinate  (cytosol)
   Genes: gvh:HMPREF9231_0963

12. 2-(Nomega-L-arginino)succinate arginine-lyase (fumarate-forming), EC 4.3.2.1
   L-Argininosuccinate ⇌ L-Arginine + Fumarate  (cytosol)
   Genes: cbol:CGC65_22565 or gva:HMPREF0424_0675